One subsystem of Genome-scale model of Yarrowia lipolytica W29 (Ampholyt/ppa-yli-comparison), a genome-scale metabolic model of Yarrowia lipolytica: 41 reactions and 21 genes.

reaction | equation | compartment | EC | gene rule | PMID
acyl-CoA:sterol acyltransferase (oleoyl-CoA:episterol), ER membrane | oleoyl-CoA_C39H68N7O17P3S + episterol_C28H46O <-> coenzyme A_C21H36N7O16P3S + episteryl oleate | ER-membrane | 2.3.1.26 | COBRAProtein100 [YALI1F09747g] | -
acyl-CoA:sterol acyltransferase (oleoyl-CoA:ergosterol), ER membrane | oleoyl-CoA_C39H68N7O17P3S + ergosterol_C28H44O <-> coenzyme A_C21H36N7O16P3S + ergosteryl oleate_C46H76O2 | ER-membrane | 2.3.1.26 | COBRAProtein100 [YALI1F09747g] | -
acyl-CoA:sterol acyltransferase (oleoyl-CoA:fecosterol), ER membrane | oleoyl-CoA_C39H68N7O17P3S + fecosterol_C28H46O <-> coenzyme A_C21H36N7O16P3S + fecosteryl oleate_C46H78O2 | ER-membrane | 2.3.1.26 | COBRAProtein100 [YALI1F09747g] | -
acyl-CoA:sterol acyltransferase (oleoyl-CoA:lanosterol), ER membrane | oleoyl-CoA_C39H68N7O17P3S + lanosterol_C30H50O <-> coenzyme A_C21H36N7O16P3S + lanosteryl oleate | ER-membrane | 2.3.1.26 | COBRAProtein100 [YALI1F09747g] | -
acyl-CoA:sterol acyltransferase (oleoyl-CoA:zymosterol), ER membrane | oleoyl-CoA_C39H68N7O17P3S + zymosterol_C27H44O <-> coenzyme A_C21H36N7O16P3S + zymosteryl oleate_C45H76O2 | ER-membrane | 2.3.1.26 | COBRAProtein100 [YALI1F09747g] | -
acyl-CoA:sterol acyltransferase (palmitoleoyl-CoA:episterol), ER membrane | episterol_C28H46O + palmitoleoyl-CoA_C37H64N7O17P3S <-> coenzyme A_C21H36N7O16P3S + episteryl palmitoleate | ER-membrane | 2.3.1.26 | COBRAProtein100 [YALI1F09747g] | -
acyl-CoA:sterol acyltransferase (palmitoleoyl-CoA:ergosterol), ER membrane | ergosterol_C28H44O + palmitoleoyl-CoA_C37H64N7O17P3S <-> coenzyme A_C21H36N7O16P3S + ergosteryl palmitoleate_C44H72O2 | ER-membrane | 2.3.1.26 | COBRAProtein100 [YALI1F09747g] | -
acyl-CoA:sterol acyltransferase (palmitoleoyl-CoA:fecosterol), ER membrane | fecosterol_C28H46O + palmitoleoyl-CoA_C37H64N7O17P3S <-> coenzyme A_C21H36N7O16P3S + fecosteryl palmitoleate_C44H74O2 | ER-membrane | 2.3.1.26 | COBRAProtein100 [YALI1F09747g] | -
acyl-CoA:sterol acyltransferase (palmitoleoyl-CoA:lanosterol), ER membrane | lanosterol_C30H50O + palmitoleoyl-CoA_C37H64N7O17P3S <-> coenzyme A_C21H36N7O16P3S + lanosteryl palmitoleate | ER-membrane | 2.3.1.26 | COBRAProtein100 [YALI1F09747g] | -
acyl-CoA:sterol acyltransferase (palmitoleoyl-CoA:zymosterol), ER membrane | zymosterol_C27H44O + palmitoleoyl-CoA_C37H64N7O17P3S <-> coenzyme A_C21H36N7O16P3S + zymosteryl palmitoleate_C43H72O2 | ER-membrane | 2.3.1.26 | COBRAProtein100 [YALI1F09747g] | -
C-s24 sterol reductase | H+_p+1 + NADPH_C21H30N7O17P3 + ergosta-5,7,22,24(28)-tetraen-3beta-ol_C28H42O -> NADP(+)_C21H28N7O17P3 + ergosterol_C28H44O | endoplasmic reticulum | 1.3.1.71 | COBRAProtein222 [YALI1D24361g] | -
lanosterol synthase | (S)-2,3-epoxysqualene_C30H50O -> lanosterol_C30H50O | cytosol | 5.4.99.7 | COBRAProtein474 [YALI1F06787g] | -
cytochrome P450 lanosterol 14-alpha-demethylase (NADP) | 2 H+_p+1 + 3 NADPH_C21H30N7O17P3 + 3 oxygen_O2 + lanosterol_C30H50O -> 4 H2O_H2O + formate_CH2O2 + 3 NADP(+)_C21H28N7O17P3 + 4,4-dimethyl-5alpha-cholesta-8,14,24-trien-3beta-ol_C29H46O | cytosol | 1.14.13.70 | COBRAProtein263 [YALI1D05474g] and COBRAProtein262 [YALI1B07094g] and (COBRAProtein214 [YALI1D14199g] or COBRAProtein213 [YALI1D06380g]) and COBRAProtein215 [YALI1D15063g] | -
C-14 sterol reductase | H+_p+1 + NADPH_C21H30N7O17P3 + 4,4-dimethyl-5alpha-cholesta-8,14,24-trien-3beta-ol_C29H46O -> NADP(+)_C21H28N7O17P3 + 14-demethyllanosterol_C29H48O | cytosol | 1.3.1.70 | COBRAProtein211 [YALI1B30181g] | -
C-4 sterol methyl oxidase (4,4-dimethylzymosterol) | 3 H+_p+1 + 3 NADPH_C21H30N7O17P3 + 3 oxygen_O2 + 14-demethyllanosterol_C29H48O -> 4 H2O_H2O + 3 NADP(+)_C21H28N7O17P3 + 4beta-methylzymosterol-4alpha-carboxylic acid_C29H46O3 | cytosol | 1.14.13.72 | COBRAProtein218 [YALI1F14958g] | -
C-3 sterol dehydrogenase (4-methylzymosterol) | NADP(+)_C21H28N7O17P3 + 4beta-methylzymosterol-4alpha-carboxylic acid_C29H46O3 -> H+_p+1 + NADPH_C21H30N7O17P3 + carbon dioxide_CO2 + 3-dehydro-4-methylzymosterol_C28H44O | cytosol | - | COBRAProtein216 [YALI1C30514g] | -
C-22 sterol desaturase (NADP) | H+_p+1 + NADPH_C21H30N7O17P3 + oxygen_O2 + ergosta-5,7,24(28)-trien-3beta-ol_C28H44O -> 2 H2O_H2O + NADP(+)_C21H28N7O17P3 + ergosta-5,7,22,24(28)-tetraen-3beta-ol_C28H42O | cytosol | - | (COBRAProtein214 [YALI1D14199g] or COBRAProtein213 [YALI1D06380g]) and COBRAProtein212 [YALI1A18344g] and COBRAProtein215 [YALI1D15063g] | -
C-3 sterol dehydrogenase | NADP(+)_C21H28N7O17P3 + zymosterol intermediate 1c_C29H46O2 -> H+_p+1 + NADPH_C21H30N7O17P3 + carbon dioxide_CO2 + zymosterol intermediate 2_C27H42O | cytosol | 1.1.1.170 | COBRAProtein216 [YALI1C30514g] | -
C-3 sterol keto reductase (4-methylzymosterol) | H+_p+1 + NADPH_C21H30N7O17P3 + 3-dehydro-4-methylzymosterol_C28H44O -> NADP(+)_C21H28N7O17P3 + 4alpha-methylzymosterol_C28H46O | cytosol | 1.1.1.270 | COBRAProtein217 [YALI1B22820g] | -
C-4 methyl sterol oxidase | H+_p+1 + NADPH_C21H30N7O17P3 + oxygen_O2 + 4alpha-methylzymosterol_C28H46O -> H2O_H2O + NADP(+)_C21H28N7O17P3 + zymosterol intermediate 1a_C28H46O2 | cytosol | 1.14.13.72 | COBRAProtein218 [YALI1F14958g] | -
C-4 methyl sterol oxidase | H+_p+1 + NADPH_C21H30N7O17P3 + oxygen_O2 + zymosterol intermediate 1a_C28H46O2 -> 2 H2O_H2O + NADP(+)_C21H28N7O17P3 + zymosterol intermediate 1b_C28H44O2 | cytosol | 1.14.13.72 | COBRAProtein218 [YALI1F14958g] | -
C-4 methyl sterol oxidase | H+_p+1 + NADPH_C21H30N7O17P3 + oxygen_O2 + zymosterol intermediate 1b_C28H44O2 -> H2O_H2O + NADP(+)_C21H28N7O17P3 + zymosterol intermediate 1c_C29H46O2 | cytosol | 1.14.13.72 | COBRAProtein218 [YALI1F14958g] | -
C-3 sterol keto reductase (zymosterol) | H+_p+1 + NADPH_C21H30N7O17P3 + zymosterol intermediate 2_C27H42O -> NADP(+)_C21H28N7O17P3 + zymosterol_C27H44O | cytosol | 1.1.1.270 | COBRAProtein217 [YALI1B22820g] | -
S-adenosyl-methionine delta-24-sterol-c-methyltransferase | S-adenosyl-L-methionine_C15H22N6O5S + zymosterol_C27H44O -> H+_p+1 + S-adenosyl-L-homocysteine_C14H20N6O5S + fecosterol_C28H46O | cytosol | 2.1.1.41 | COBRAProtein613 [YALI1F12138g] | -
C-5 sterol desaturase | H+_p+1 + NADPH_C21H30N7O17P3 + oxygen_O2 + episterol_C28H46O -> 2 H2O_H2O + NADP(+)_C21H28N7O17P3 + ergosta-5,7,24(28)-trien-3beta-ol_C28H44O | cytosol | 1.14.21.6 | COBRAProtein219 [YALI1D26496g] | -
squalene synthase | H+_p+1 + NADPH_C21H30N7O17P3 + 2 farnesyl diphosphate_C15H25O7P2 -> NADP(+)_C21H28N7O17P3 + 2 diphosphate_H4O7P2 + squalene_C30H50 | cytosol | 2.5.1.21 | COBRAProtein627 [YALI1A09939g] | -
C-8 sterol isomerase | fecosterol_C28H46O -> episterol_C28H46O | cytosol | 5.-.-.- | COBRAProtein220 [YALI1B22375g] or COBRAProtein221 [YALI1E38034g] | -
squalene epoxidase (NAD) | H+_p+1 + oxygen_O2 + NADH_C21H29N7O14P2 + squalene_C30H50 -> H2O_H2O + (S)-2,3-epoxysqualene_C30H50O + NAD_C21H27N7O14P2 | endoplasmic reticulum | 1.14.13.132 | COBRAProtein626 [YALI1E18961g] and (COBRAProtein214 [YALI1D14199g] or COBRAProtein213 [YALI1D06380g]) and COBRAProtein215 [YALI1D15063g] | -
squalene epoxidase (NADP) | H+_p+1 + NADPH_C21H30N7O17P3 + oxygen_O2 + squalene_C30H50 -> NADP(+)_C21H28N7O17P3 + H2O_H2O + (S)-2,3-epoxysqualene_C30H50O | endoplasmic reticulum | 1.14.13.132 | COBRAProtein626 [YALI1E18961g] | -
ergosteryl ester hydrolase (16:1), lipid particle | ergosteryl palmitoleate_C44H72O2 + H2O_H2O -> ergosterol_C28H44O + H+_p+1 + palmitoleate_C16H30O2 | lipid-particle | - | COBRAProtein896 [YALI1E37982g] or COBRAProtein895 [YALI1E00907g] | -
ergosteryl ester hydrolase (18:1), lipid particle | H2O_H2O + ergosteryl oleate_C46H76O2 -> ergosterol_C28H44O + H+_p+1 + oleate_C18H34O2 | lipid-particle | - | COBRAProtein896 [YALI1E37982g] or COBRAProtein895 [YALI1E00907g] | -
episteryl ester hydrolase (16:1), lipid particle | H2O_H2O + episteryl palmitoleate -> H+_p+1 + palmitoleate_C16H30O2 + episterol_C28H46O | lipid-particle | - | COBRAProtein895 [YALI1E00907g] | -
episteryl ester hydrolase (18:1), lipid particle | H2O_H2O + episteryl oleate -> H+_p+1 + oleate_C18H34O2 + episterol_C28H46O | lipid-particle | - | COBRAProtein895 [YALI1E00907g] | -
fecosteryl ester hydrolase (16:1), lipid particle | H2O_H2O + fecosteryl palmitoleate_C44H74O2 -> H+_p+1 + palmitoleate_C16H30O2 + fecosterol_C28H46O | lipid-particle | - | COBRAProtein895 [YALI1E00907g] | -
fecosteryl ester hydrolase (18:1), lipid particle | H2O_H2O + fecosteryl oleate_C46H78O2 -> H+_p+1 + oleate_C18H34O2 + fecosterol_C28H46O | lipid-particle | - | COBRAProtein895 [YALI1E00907g] | -
lanosteryl ester hydrolase (16:1), lipid particle | H2O_H2O + lanosteryl palmitoleate -> H+_p+1 + palmitoleate_C16H30O2 + lanosterol_C30H50O | lipid-particle | - | COBRAProtein895 [YALI1E00907g] | -
lanosteryl ester hydrolase (18:1), lipid particle | H2O_H2O + lanosteryl oleate -> H+_p+1 + oleate_C18H34O2 + lanosterol_C30H50O | lipid-particle | - | COBRAProtein895 [YALI1E00907g] | -
zymosteryl ester hydrolase (16:1), lipid particle | H2O_H2O + zymosteryl palmitoleate_C43H72O2 -> H+_p+1 + palmitoleate_C16H30O2 + zymosterol_C27H44O | lipid-particle | - | COBRAProtein895 [YALI1E00907g] | -
zymosteryl ester hydrolase (18:1), lipid particle | H2O_H2O + zymosteryl oleate_C45H76O2 -> H+_p+1 + oleate_C18H34O2 + zymosterol_C27H44O | lipid-particle | - | COBRAProtein895 [YALI1E00907g] | -
zymosteryl ester hydrolase (16:1), cell envelope | H2O_H2O + zymosteryl palmitoleate_C43H72O2 -> H+_p+1 + zymosterol_C27H44O + palmitoleate_C16H30O2 | envelope | - | COBRAProtein895 [YALI1E00907g] | -
zymosteryl ester hydrolase (18:1), cell envelope | H2O_H2O + zymosteryl oleate_C45H76O2 -> H+_p+1 + zymosterol_C27H44O + oleate_C18H34O2 | envelope | - | COBRAProtein895 [YALI1E00907g] | -

Subsystem: Steroid biosynthesis